# Starch and sucrose metabolism - Rhodococcus sp. JS3073
KEGG pathway rhjs00500
Organism: Rhodococcus sp. JS3073 (Prokaryotes > Bacteria > Actinomycetota > Rhodococcus)
Projected from a reference pathway through KEGG orthologs, so not all of it need apply to this organism.
Only part of this genome's gene assignments is listed here.
Class: Metabolism > Carbohydrate metabolism

## Glycogen biosynthesis, glucose-1P => glycogen/starch (module M00854, complete in this genome)
Step 1: D-Glucose 1-phosphate => UDP-glucose. UTP + D-Glucose 1-phosphate <=> Diphosphate + UDP-glucose (R00289, EC 2.7.7.9). Catalysed by UTP--glucose-1-phosphate uridylyltransferase: OYT95_08455.
Step 2: UDP-glucose => Amylose. Reaction R00292.
Step 3: From the substrate of step 1: D-Glucose 1-phosphate => ADP-glucose. ATP + D-Glucose 1-phosphate <=> Diphosphate + ADP-glucose (R00948, EC 2.7.7.27). Catalysed by glucose-1-phosphate adenylyltransferase: glgC (OYT95_06690).
Step 4: ADP-glucose => Amylose. Reaction R02421.
Step 5: Amylose <=> Starch (R02110, EC 2.4.1.18). Catalysed by 1,4-alpha-glucan branching enzyme: glgB (OYT95_31425); 1,4-alpha-glucan branching enzyme: OYT95_04190.

## Trehalose biosynthesis, D-glucose-1P => trehalose (module M00565, partly present)
Step 1: D-Glucose 1-phosphate => ADP-glucose. Reaction R00948 (glgC), as in step 3 of module M00854.
Step 2: ADP-glucose => Amylose. Reaction R02421.
Step 3: Amylose => Starch. Reaction R02110 (glgB, OYT95_04190), as in step 5 of module M00854.
Step 4: Starch => Maltodextrin. Starch + n H2O <=> (n+1) Maltodextrin (R11261, EC 3.2.1.68). Catalysed by isoamylase: glgX (OYT95_33560).
Step 5: Maltodextrin <=> 1-alpha-D-[(1->4)-alpha-D-Glucosyl](n-1)-alpha-D-glucopyranoside (R01824, EC 5.4.99.15). Catalysed by (1->4)-alpha-D-glucan 1-alpha-D-glucosylmutase: treY (OYT95_33555).
Step 6: 1-alpha-D-[(1->4)-alpha-D-Glucosyl](n-1)-alpha-D-glucopyranoside => alpha,alpha-Trehalose. 1-alpha-D-[(1->4)-alpha-D-Glucosyl](n-1)-alpha-D-glucopyranoside + H2O <=> alpha,alpha-Trehalose + Maltodextrin (R11256, EC 3.2.1.141). Catalysed by maltooligosyltrehalose trehalohydrolase: treZ (OYT95_33525).

## Glycogen degradation, glycogen => glucose-6P (module M00855, partly present)
Step 1: Starch => D-Glucose 1-phosphate. Starch + Orthophosphate <=> Amylose + D-Glucose 1-phosphate (R02111, EC 2.4.1.1). Catalysed by glycogen phosphorylase: glgP (OYT95_31435); 4-alpha-glucanotransferase: malQ (OYT95_12500).
Step 2: D-Glucose 1-phosphate <=> D-Glucose 6-phosphate (R08639, EC 5.4.2.2). Catalysed by phosphoglucomutase: pgm (OYT95_04420).

## Further reactions
- D-Glucose 1-phosphate => CDP-glucose. CTP + D-Glucose 1-phosphate <=> Diphosphate + CDP-glucose (R00956, EC 2.7.7.33). Catalysed by glucose-1-phosphate cytidylyltransferase: rfbF (OYT95_10420).
- D-Glucose => D-Glucose 6-phosphate. ATP + D-Glucose <=> ADP + D-Glucose 6-phosphate (R00299, EC 2.7.1.2). Catalysed by glucokinase: OYT95_10690, OYT95_33255.
- D-Glucose 6-phosphate <=> D-Fructose 6-phosphate (R00771, EC 5.3.1.9). Catalysed by glucose-6-phosphate isomerase: pgi (OYT95_08785), pgi (OYT95_40080).
- D-Glucose 1-phosphate + ADP-glucose => alpha-Maltose 1-phosphate. ADP-glucose + D-Glucose 1-phosphate <=> ADP + alpha-Maltose 1-phosphate (R11530, EC 2.4.1.342). Catalysed by alpha-maltose-1-phosphate synthase: glgA (OYT95_06695).
- Cellobiose => D-Glucose. Cellobiose + H2O <=> 2 D-Glucose (R00306, EC 3.2.1.21). Catalysed by beta-glucosidase: OYT95_24050.
- Cellodextrin => Cellobiose + D-Glucose. Cellodextrin + (n-2) H2O <=> (n-2) D-Glucose + Cellobiose (R02887, EC 3.2.1.21). Catalysed by beta-glucosidase: OYT95_24050.
- Starch <=> Dextrin + Maltose (R02112, EC 3.2.1.1). Catalysed by maltose alpha-D-glucosyltransferase / alpha-amylase: treS (OYT95_06355).
- Maltose <=> alpha,alpha-Trehalose (R01557, EC 5.4.99.16). Catalysed by maltose alpha-D-glucosyltransferase / alpha-amylase: treS.
- Maltose => D-Glucose + Amylose. Amylose + n D-Glucose <=> n Maltose (R05196, EC 2.4.1.25). Catalysed by 4-alpha-glucanotransferase: malQ.
- Maltodextrin => Maltose. Maltodextrin + H2O <=> Maltose (R11262, EC 3.2.1.1). Catalysed by maltose alpha-D-glucosyltransferase / alpha-amylase: treS.
- D-Fructose => D-Fructose 6-phosphate. ATP + D-Fructose <=> ADP + D-Fructose 6-phosphate (R00760, EC 2.7.1.4). Catalysed by fructokinase: OYT95_24595.
- beta-D-Glucoside => D-Glucose. beta-D-Glucoside + H2O <=> D-Glucose + ROH (R03527, EC 3.2.1.21). Catalysed by beta-glucosidase: OYT95_24050.

## Modules complete in this genome
- Glycogen biosynthesis, glucose-1P => glycogen/starch (M00854)
